Methionine Metabolism in an organism or community that the file does not name
Subsystem of target_model_Cluster19_t1pks (kaist-sbml/gem), a genome-scale metabolic model of an organism or community that the file does not name. It holds 17 reactions and 16 genes.

1. O-acetylhomoserine (thiol)-lyase (AHSERL2r)
   O-Acetyl-L-homoserine + Hydrogen sulfide <=> L-Homocysteine + Acetate + H+  (cytoplasm)
   Genes: SAP1_RS36375 or SAP1_RS17170

2. cystathionine gamma-synthase (METB1r)
   L-Cysteine + O-Acetyl-L-homoserine <=> H+ + L-Cystathionine + Acetate  (cytoplasm)
   Genes: SAP1_RS36375 or SAP1_RS17170

3. adenosylhomocysteinase (AHC)
   S-Adenosyl-L-homocysteine + H2O <=> L-Homocysteine + Adenosine  (cytoplasm)
   Genes: SAP1_RS26125

4. homocysteine S-methyltransferase (HCYSMT), EC 2.1.1, 2.1.1.10
   L-Homocysteine + S-Adenosyl-L-methionine => S-Adenosyl-L-homocysteine + L-Methionine + H+  (cytoplasm)
   Genes: SAP1_RS11130

5. methionine adenosyltransferase (METAT), EC 2.5.1.6
   H2O + L-Methionine + ATP => Diphosphate + S-Adenosyl-L-methionine + Phosphate  (cytoplasm)
   Genes: SAP1_RS35425

6. methionine synthase (METS), EC 2.1.1.13
   5-Methyltetrahydrofolate + L-Homocysteine => 5,6,7,8-Tetrahydrofolate + L-Methionine + H+  (cytoplasm)
   Genes: SAP1_RS34345

7. 5-methyltetrahydropteroyltriglutamate-homocysteine S-methyltransferase (MHPGLUT), EC 2.1.1.14
   L-Homocysteine + 5-Methyltetrahydropteroyltri-L-glutamate => Tetrahydropteroyltri-L-glutamate + L-Methionine  (cytoplasm)
   Genes: SAP1_RS10795

8. homoserine O-succinyltransferase (HSST), EC 2.3.1.46
   L-Homoserine + Succinyl-CoA => Coenzyme A + O-Succinyl-L-homoserine  (cytoplasm)

9. O-succinylhomoserine lyase (L-cysteine) (SHSL1), EC 2.5.1.48
   L-Cysteine + O-Succinyl-L-homoserine => Succinate + H+ + L-Cystathionine  (cytoplasm)
   Genes: SAP1_RS36375 or SAP1_RS17170

10. O-succinylhomoserine lyase (H2S) (SHSL2), EC 2.5.1.-, 2.5.1.48
   O-Succinyl-L-homoserine + Hydrogen sulfide => H+ + Succinate + L-Homocysteine  (cytoplasm)
   Genes: SAP1_RS36375 or SAP1_RS17170

11. O-succinylhomoserine lyase (elimination) (SHSL4)
   H2O + O-Succinyl-L-homoserine => Ammonium + 2-Oxobutanoate + H+ + Succinate  (cytoplasm)
   Genes: SAP1_RS36375 or SAP1_RS17170

12. L-methionine-S-oxide reductase (METSOXR1), EC 1.8.4.13, 1.8.4.14
   L-Methionine Sulfoxide + Reduced thioredoxin => Oxidized thioredoxin + L-Methionine + H2O  (cytoplasm)
   Genes: (SAP1_RS37830 and SAP1_RS17180) or SAP1_RS22335 or SAP1_RS14660 or SAP1_RS22335 or SAP1_RS14660

13. L-methionine-R-sulfoxide reductase (METSOXR2), EC 1.8.4.14
   L-methionine-R-sulfoxide + Reduced thioredoxin => H2O + Oxidized thioredoxin + L-Methionine  (cytoplasm)
   Genes: (SAP1_RS37830 and SAP1_RS11600) or SAP1_RS22335 or SAP1_RS14660 or SAP1_RS22335 or SAP1_RS14660

14. spermidine synthase (SPMS), EC 2.5.1.16
   Putrescine + S-Adenosylmethioninamine => 5-Methylthioadenosine + H+ + Spermidine  (cytoplasm)
   Genes: SAP1_RS23425

15. 5'-methylthioadenosine phosphorylase (MTAP), EC 2.4.2.28
   5-Methylthioadenosine + Phosphate => 5-Methylthio-5-deoxy-D-ribose 1-phosphate + Adenine  (cytoplasm)
   Genes: SAP1_RS19065

16. 5-methylthioribose-1-phosphate isomerase (MTRI), EC 5.3.1.23
   5-Methylthio-5-deoxy-D-ribose 1-phosphate <=> 5-Methylthio-5-deoxy-D-ribulose 1-phosphate  (cytoplasm)
   Genes: SAP1_RS26185 or SAP1_RS34300

17. spermine synthase (SPRMS), EC 2.5.1.16, 2.5.1.22
   S-Adenosylmethioninamine + Spermidine => Spermine + H+ + 5-Methylthioadenosine  (cytoplasm)
   Genes: SAP1_RS23425

Genes: SAP1_RS26125, SAP1_RS36375, SAP1_RS17170, SAP1_RS11130, SAP1_RS35425, SAP1_RS34345, SAP1_RS37830, SAP1_RS17180, SAP1_RS22335, SAP1_RS14660, SAP1_RS11600, SAP1_RS10795, SAP1_RS19065, SAP1_RS26185, SAP1_RS34300, SAP1_RS23425